One subsystem of Lactobacillus gasseri ATCC 33323 (idlip/cg-pipeline), a genome-scale metabolic model of Lactobacillus gasseri ATCC 33323 = JCM 1131: 12 reactions and 9 genes.

- acetaldehyde + CoA + NAD+ ⇌ Acetyl-CoA + H+ + NADH in the cytoplasm. acetaldehyde dehydrogenase (acetylating) (EC 1.2.1.10), encoded by 324831.17.peg.1544.
- Acetyl-CoA + phosphate ⇌ Acetyl phosphate + CoA in the cytoplasm. phosphotransacetylase (EC 2.3.1.8), encoded by 324831.17.peg.1289.
- acetate + ATP ⇌ Acetyl phosphate + ADP in the cytoplasm. acetate kinase (EC 2.7.2.1), encoded by 324831.17.peg.1261 or 324831.17.peg.423.
- D-Glyceraldehyde + H+ + NADH ⇌ Glycerol + NAD+ in the cytoplasm. alcohol dehydrogenase (glycerol) (EC 1.1.1.1), encoded by 324831.17.peg.1544.
- 2 Ferricytochrome c + (R)-lactate → 2 Ferrocytochrome C + 2 H+ + pyruvate in the cytoplasm. D-Lactate dehydrogenase irreversible (EC 1.1.2.4, 1.1.2.5), encoded by 324831.17.peg.42.
- (R)-lactate + NAD+ ⇌ H+ + NADH + pyruvate in the cytoplasm. D-Lactate Dehydrogenase (EC 1.1.1.28), encoded by 324831.17.peg.42. KEGG R00704.
- H+ + O2 + phosphate + pyruvate → Acetyl phosphate + CO2 + Hydrogen peroxide in the cytoplasm. pyruvate oxidase (EC 1.2.3.3), encoded by 324831.17.peg.1833.
- (R)-lactate + Ubiquinone-8 → pyruvate + Ubiquinol-8 in the cytoplasm. D-lactate dehydrogenase (EC 1.1.2.4), encoded by 324831.17.peg.42.
- 2 Ferricytochrome c + (S)-lactate → 2 Ferrocytochrome C + 2 H+ + pyruvate in the cytoplasm. L-Lactate dehydrogenase, irreversible, encoded by 324831.17.peg.838 or 324831.17.peg.264.
- (S)-lactate + Ubiquinone-8 → pyruvate + Ubiquinol-8 in the cytoplasm. L-Lactate dehydrogenase (ubiquinone) (EC 1.1.2.3), encoded by 324831.17.peg.838 or 324831.17.peg.264.
- (S)-lactate + Menaquinone 8 → Menaquinol 8 + pyruvate in the cytoplasm. L-Lactate dehydrogenase (menaquinone) (EC 1.1.2.3), encoded by 324831.17.peg.838 or 324831.17.peg.264.
- H+ + Oxaloacetate + phosphate ⇌ CO2 + H2O + Phosphoenolpyruvate in the cytoplasm. phosphoenolpyruvate carboxylase, reversible (EC 4.1.1.31), encoded by 324831.17.peg.1079.

Genes: 324831.17.peg.1544, 324831.17.peg.1261, 324831.17.peg.423, 324831.17.peg.42, 324831.17.peg.838, 324831.17.peg.264, 324831.17.peg.1079, 324831.17.peg.1289, 324831.17.peg.1833

Subsystem: Pyruvate metabolism